One subsystem of bsub (cdanielmachado/carveme), a genome-scale metabolic model of Bacillus subtilis subsp. subtilis str. 168: 10 reactions and 20 genes.
The model file names no subsystems; reactions are grouped by the subsystem or pathway that their identifiers have in BiGG, VMH, KEGG or MetaCyc, so a group may be only a fragment of its pathway.

1. ATP:GTP 3'-diphosphotransferase, EC 2.7.6.5
   ATP + GTP => AMP + Guanosine 3'-diphosphate 5'-triphosphate + H+  (cytosol)
   Genes: relP or relQ

2. Lipoate-ATP adenylate transferase
   ATP + H+ + Lipoate => Lipoyl-AMP + Diphosphate  (cytosol)
   Genes: lplJ

3. NAD kinase
   ATP + NAD+ => ADP + NADP+ + H+  (cytosol)
   Genes: ppnKB

4. Nicotinamide ribonucleotide phosphohydrolase
   H2O + NMN => Phosphate + N Ribosylnicotinamide  (cytosol)
   Genes: yunD

5. Hydrogen peroxide reductase (thioredoxin), EC 1.11.1.15, 1.11.1.16
   Hydrogen peroxide + Reduced thioredoxin => 2 H2O + Oxidized thioredoxin  (cytosol)
   Genes: bcp or ahpA or yneN or tpx or ahpF or (ydbP and ahpA) or (ydfQ and trxA) or (yneN and tpx) or (yneN and ahpF) or (ahpC and ahpF) or (yneN and ahpC and ahpF)

6. Thiazole phosphate synthesis
   ATP + L-Cysteine + 1-deoxy-D-xylulose 5-phosphate + L-Tyrosine => 4-Hydroxy-benzyl alcohol + 4-Methyl-5-(2-phosphoethyl)-thiazole + L-Alanine + AMP + CO2 + H2O + Diphosphate + H+  (cytosol)
   Genes: iscSA

7. Thiamine diphosphokinase
   ATP + Thiamin => AMP + Thiamine diphosphate + H+  (cytosol)
   Genes: thiN

8. Glycine-cleavage complex
   GcvH N6-(lipoyl)lysine + Glycine + H+ => CO2 + S-Aminomethyldihydrolipoylprotein (gcvH)  (cytosol)
   Genes: gcvPB and gcvPA and gcvH

9. Glycine cleavage complex
   S-Aminomethyldihydrolipoylprotein (gcvH) + 5,6,7,8-Tetrahydrofolate => Dihydrolipolprotein (gcvH) + 5,10-Methylenetetrahydrofolate + Ammonium  (cytosol)
   Genes: gcvT and gcvH

10. Glycine-cleavage complex
   Dihydrolipolprotein (gcvH) + NAD+ <=> GcvH N6-(lipoyl)lysine + H+ + NADH  (cytosol)
   Genes: gcvH

Genes: gcvPB, gcvPA, gcvH, gcvT, relP, relQ, lplJ, ppnKB, yunD, bcp, ahpA, yneN, tpx, ahpF, ydbP, ydfQ, trxA, ahpC, iscSA, thiN

Subsystem: Cofactor and Prosthetic Group Metabolism